L-lyxose degradation in an organism or community that the file does not name
Subsystem of GCA_036503815.1 (dienerlab/2026_strain_course), a genome-scale metabolic model of an organism or community that the file does not name. It holds 5 reactions and 7 genes.

1. ATP:L-xylulose 5-phosphotransferase, EC 2.7.1.53
   ATP + L-Lyxulose -> H+ + ADP + L-Xylulose 5-phosphate  (cytosol)
   Genes: AP027764_1_145

2. L-ribulose-5-phosphate 3-epimerase, EC 5.1.3.22
   L-ribulose-5-phosphate <-> L-Xylulose 5-phosphate  (cytosol)
   Genes: AP027764_1_143 or AP027764_1_4071

3. L-lyxose aldose-ketose-isomerase, EC 5.3.1.-
   L-Lyxulose <-> L-Lyxose  (cytosol)
   Genes: AP027764_1_4353

4. L-ribulose-5-phosphate 4-epimerase, EC 5.1.3.4
   L-ribulose-5-phosphate <-> D-Xylulose5-phosphate  (cytosol)
   Genes: AP027764_1_142 or AP027764_1_3758 or AP027764_1_4070

5. ATP:3-dehydro-L-gulonate 6-phosphotransferase, EC 2.7.1.53
   ATP + 3-Dehydro-L-gulonate -> H+ + ADP + 3-keto-L-gulonate-6-phosphate  (cytosol)
   Genes: AP027764_1_145

Genes: AP027764_1_145, AP027764_1_4353, AP027764_1_143, AP027764_1_4071, AP027764_1_142, AP027764_1_3758, AP027764_1_4070